One subsystem of ST32123_grampos_2022gapclosed (jeremymchacon/comets_protocols), a genome-scale metabolic model of an organism or community that the file does not name: 4 reactions and 6 genes.
The model file names no subsystems; reactions are grouped by the subsystem or pathway that their identifiers have in BiGG, VMH, KEGG or MetaCyc, so a group may be only a fragment of its pathway.

reaction | equation | compartment | EC | gene rule | PMID
2-oxoglutarate synthase (rev) | 2-Oxoglutarate + CoA + H+ + Oxidized ferredoxin -> CO2 + Succinyl-CoA + Reduced ferredoxin | cytosol | 1.2.7.3 | - | -
Pyruvate carboxylase | ATP + Bicarbonate + Pyruvate -> ADP + H+ + Oxaloacetate + Phosphate | cytosol | 6.4.1.1 | ST2782292890 | -
Pyruvate dehydrogenase (dihydrolipoamide dehydrogenase) reversible | NAD+ + Dihydrolipoamide -> H+ + NADH + Lipoamide | cytosol | 1.8.1.4 | G_ST2782286699 or ST2782286796 or ST2782295362 or (G_ST2782291945 and ST2782294446) | -
Oxoglutarate dehydrogenase (lipoamide) | 2-Oxoglutarate + H+ + Lipoamide <-> CO2 + S Succinyldihydrolipoamide | cytosol | 1.2.4.2 | - | -

Genes: ST2782292890, G_ST2782286699, ST2782286796, ST2782295362, G_ST2782291945, ST2782294446

Subsystem: TCA cycle